Histidine metabolism in Pseudomonas stutzeri NF13
Subsystem of AGORA2 Pseudomonas stutzeri NF13, a genome-scale metabolic model of Pseudomonas stutzeri NF13, version 2.01. It holds 14 reactions and 17 genes.
Reactions are grouped by the subsystem they have in other AGORA2 strains.

- ATP + 5-Phospho-alpha-D-ribose 1-diphosphate -> Diphosphate + 1-(5-Phosphoribosyl)-ATP in the cytoplasm. ATP phosphoribosyltransferase (EC 2.4.2.17), encoded by 1212548.4.3480_1.peg or 1212548.4.669_2.peg.
- H2O + 1-(5-Phosphoribosyl)-ATP -> H+ + Diphosphate + 1-(5-Phosphoribosyl)-AMP in the cytoplasm. phosphoribosyl-ATP pyrophosphatase (EC 3.6.1.31), encoded by 1212548.4.3617_4.peg.
- H2O + 1-(5-Phosphoribosyl)-AMP -> 1-(5-Phosphoribosyl)-5-[(5-phosphoribosylamino)methylideneamino]imidazole-4-carboxamide in the cytoplasm. phosphoribosyl-AMP cyclohydrolase (EC 3.5.4.19), encoded by 1212548.4.3616_5.peg.
- 1-(5-Phosphoribosyl)-5-[(5-phosphoribosylamino)methylideneamino]imidazole-4-carboxamide <-> 5-[(5-phospho-1-deoxyribulos-1-ylamino)methylideneamino]-1-(5-phosphoribosyl)imidazole-4-carboxamide in the cytoplasm. 1-(5-phosphoribosyl)-5-[(5-phosphoribosylamino)methylideneamino)imidazole-4-carboxamide isomerase (EC 5.3.1.16), encoded by 1212548.4.3819_6.peg.
- L-glutamine + 5-[(5-phospho-1-deoxyribulos-1-ylamino)methylideneamino]-1-(5-phosphoribosyl)imidazole-4-carboxamide -> 5-Amino-1-(5-Phospho-D-ribosyl)imidazole-4-carboxamide + D-erythro-1-(Imidazol-4-yl)glycerol 3-phosphate + L-glutamate + H+ in the cytoplasm. Imidazole-glycerol-3-phosphate synthase (EC 2.4.2.-), encoded by 1212548.4.3821_7.peg.
- D-erythro-1-(Imidazol-4-yl)glycerol 3-phosphate -> H2O + 3-(Imidazol-4-yl)-2-oxopropyl phosphate in the cytoplasm. imidazoleglycerol-phosphate dehydratase (EC 4.2.1.19), encoded by 1212548.4.3822_8.peg.
- 2-Oxoglutarate + L-Histidinol phosphate <-> L-glutamate + 3-(Imidazol-4-yl)-2-oxopropyl phosphate in the cytoplasm. Histidinol-phosphate aminotransferase (EC 2.6.1.9), encoded by 1212548.4.3478_9.peg.
- H2O + N-Formyl-L-glutamate <-> Formate + L-glutamate in the cytoplasm. Nforglu[c] amidohydrolase (EC 3.5.1.68), encoded by B381_RS04400.
- H2O + L-Histidinol phosphate -> L-Histidinol + phosphate in the cytoplasm. histidinol-phosphatase (EC 3.1.3.15), encoded by 1212548.4.4087.peg.
- H2O + L-Histidinol + 2 NAD+ -> 3 H+ + L-histidine + 2 NADH in the cytoplasm. histidinol dehydrogenase (EC 1.1.1.23), encoded by 1212548.4.3479_15.peg.
- L-Histidinol + NAD+ <-> H+ + L-Histidinal + NADH in the cytoplasm. L-histidinol:NAD+ oxidoreductase, encoded by B381_RS17555.
- H2O + L-Histidinal + NAD+ -> 2 H+ + L-histidine + NADH in the cytoplasm. L-histidinal:NAD+ oxidoreductase, encoded by B381_RS17555.
- H2O + imidazole-4-acetaldehyde + NAD+ -> 2 H+ + imidazol-4-ylacetate + NADH in the cytoplasm. Imidazole Acetaldeyde Dehydrogenase (EC 1.2.1.3), encoded by B381_RS20175 or B381_RS03430 or B381_RS09195 or B381_RS18770.
- H2O + Indole-3-acetamide -> indole-3-acetate + Ammonium in the cytoplasm. iad[c] amidohydrolase (EC 3.5.1.4), encoded by B381_RS01975.